Cardiolipin Biosynthesis CL(i-12:0/i-14:0/a-17:0/i-17:0) (SMP0051774, PW052682)

Organism: Homo sapiens
Category: Disease

Description
Cardiolipin (CL) is an important component of the inner mitochondrial membrane where it constitutes about 20% of the total lipid composition. It is essential for the optimal function of numerous enzymes that are involved in mitochondrial energy metabolism. (Wikipedia) Cardiolipin biosynthesis occurs mainly in the mitochondria, but there also exists an alternative synthesis route for CDP-diacylglycerol that takes place in the endoplasmic reticulum. This second route may supplement this pathway. All membrane-localized enzymes are coloured dark green in the image. First, dihydroxyacetone phosphate (or glycerone phosphate) from glycolysis is used by the cytosolic enzyme glycerol-3-phosphate dehydrogenase [NAD(+)] to synthesize sn-glycerol 3-phosphate. Second, the mitochondrial outer membrane enzyme glycerol-3-phosphate acyltransferase esterifies an acyl-group to the sn-1 position of sn-glycerol 3-phosphate to form 1-acyl-sn-glycerol 3-phosphate (lysophosphatidic acid or LPA). Third, the enzyme 1-acyl-sn-glycerol-3-phosphate acyltransferase converts LPA into phosphatidic acid (PA or 1,2-diacyl-sn-glycerol 3-phosphate) by esterifying an acyl-group to the sn-2 position of the glycerol backbone. PA is then transferred to the inner mitochondrial membrane to continue cardiolipin synthesis. Fourth, magnesium-dependent phosphatidate cytidylyltransferase catalyzes the conversion of PA into CDP-diacylglycerol. Fifth, CDP-diacylglycerol--glycerol-3-phosphate 3-phosphatidyltransferase synthesizes phosphatidylglycerophosphate (PGP). Sixth, phosphatidylglycerophosphatase and protein-tyrosine phosphatase dephosphorylates PGP to form phosphatidylglycerol (PG). Last, cardiolipin synthase catalyzes the synthesis of cardiolipin by transferring a phosphatidyl group from a second CDP-diacylglycerol to PG. It requires a divalent metal cation cofactor. Newly synthesized cardiolipins undergo remodeling, a process carried out by the enzyme tafazzin. A mutated tafazzin gene disrupts this post-synthetic remodeling and causes Barth syndrome (BTHS), an X-linked human disease (PMID: 16973164). BTHS patients seem to lack acyl specificity and consequently, many potential cardiolipin species can exist (PMID: 16226238).

Reactions
1. NADH + Dihydroxyacetone phosphate + Hydrogen Ion => NAD + Glycerol 3-phosphate; enzyme: Glycerol-3-phosphate dehydrogenase [NAD(+)], cytoplasmic (GPD1)
2. Isododecanoyl-CoA + Glycerol 3-phosphate => Coenzyme A + LPA(i-12:0/0:0); enzyme: Glycerol-3-phosphate acyltransferase 1, mitochondrial (GPAM)
3. LPA(i-12:0/0:0) + Isotetradecanoyl-CoA => Coenzyme A + PA(i-12:0/i-14:0); enzyme: 1-acyl-sn-glycerol-3-phosphate acyltransferase epsilon (AGPAT5)
4. PA(i-12:0/i-14:0) + Cytidine triphosphate => Pyrophosphate + CDP-DG(i-12:0/i-14:0); enzyme: Phosphatidate cytidylyltransferase 2 (CDS2); EC 2.7.7.41
5. Glycerol 3-phosphate + CDP-DG(i-12:0/i-14:0) => Cytidine monophosphate + PGP(i-12:0/i-14:0); enzyme: CDP-diacylglycerol--glycerol-3-phosphate 3-phosphatidyltransferase, mitochondrial (PGS1); EC 2.7.8.5
6. PGP(i-12:0/i-14:0) + Water => PG(i-12:0/i-14:0) + Phosphate; enzyme: Phosphatidylglycerophosphatase and protein-tyrosine phosphatase 1 (PTPMT1)
7. CDP-DG(a-17:0/i-17:0) + PG(i-12:0/i-14:0) => Cytidine monophosphate + CL(i-12:0/i-14:0/a-17:0/i-17:0); enzyme: Cardiolipin synthase (CRLS1)

Linked pathways
Glycolysis via Dihydroxyacetone phosphate

Proteins
Phosphatidate cytidylyltransferase 2 (CDS2, O95674); Cardiolipin synthase (CRLS1, Q9UJA2); CDP-diacylglycerol--glycerol-3-phosphate 3-phosphatidyltransferase, mitochondrial (PGS1, Q32NB8); Glycerol-3-phosphate acyltransferase 1, mitochondrial (GPAM, Q9HCL2); Glycerol-3-phosphate dehydrogenase [NAD(+)], cytoplasmic (GPD1, P21695); Phosphatidylglycerophosphatase and protein-tyrosine phosphatase 1 (PTPMT1, Q8WUK0); 1-acyl-sn-glycerol-3-phosphate acyltransferase epsilon (AGPAT5, Q9NUQ2)

Metabolites
CDP-DG(a-17:0/i-17:0); CDP-DG(i-12:0/i-14:0); CL(i-12:0/i-14:0/a-17:0/i-17:0); Coenzyme A; Cytidine monophosphate; Cytidine triphosphate; Dihydroxyacetone phosphate; Glycerol 3-phosphate; Hydrogen Ion; Isododecanoyl-CoA; Isotetradecanoyl-CoA; LPA(i-12:0/0:0); NAD; NADH; PA(i-12:0/i-14:0); PG(i-12:0/i-14:0); PGP(i-12:0/i-14:0); Phosphate; Pyrophosphate; Water

References
PMID 16678169, PMID 21173190, PMID 22409430, PMID 18238778, PMID 16460752, PMID 24549054, PMID 7772607, PMID 14702039, PMID 17974005